Bacteroides_carvme_gapfilled_arul (Aruldoss-Immanuel/Community_model): Carbohydrate Metabolism
Organism: an organism or community that the file does not name
6 reactions and 3 genes.
The model file names no subsystems; reactions are grouped by the subsystem or pathway that their identifiers have in BiGG, VMH, KEGG or MetaCyc, so a group may be only a fragment of its pathway.

reaction | equation | compartment | EC | gene rule | PMID
Alpha-D-Glucose 1-epimerase | D-Glucose <=> Beta-D-Glucose | cytosol | - | - | -
ATP D-glucose 6-phosphotransferase | ATP + Beta-D-Glucose => ADP + Beta D glucose 6 phosphate + H+ | cytosol | - | QMW89043_1 | -
Gluconokinase | ATP + D-Gluconate => 6-Phospho-D-gluconate + ADP + H+ | cytosol | - | - | -
Aldose 1-epimerase | Alpha D-glucose <=> D-Glucose | cytosol | 5.1.3.3 | QMW85909_1 | -
Hexokinase (D-glucose:ATP) | ATP + D-Glucose => ADP + D-Glucose 6-phosphate + H+ | cytosol | - | QMW89043_1 | -
Ribokinase reversible | ATP + D-Ribose => ADP + Alpha-D-Ribose 5-phosphate + H+ | cytosol | - | QMW85242_1 | -

Genes: QMW89043_1, QMW85909_1, QMW85242_1